Pathway: Glycolysis / Gluconeogenesis - Delftia sp. UGAL515B_04
KEGG pathway delu00010
Organism: Delftia sp. UGAL515B_04 (Prokaryotes > Bacteria > Betaproteobacteria > Delftia)
The steps and any description are KEGG's general ones. This genome's genes are matched to them by orthology.
Only part of this genome's gene assignments is listed here.
Class: Metabolism > Carbohydrate metabolism

## Pyruvate oxidation, pyruvate => acetyl-CoA (module M00307, complete in this genome)
Step 1: Pyruvate + Thiamin diphosphate => 2-(alpha-Hydroxyethyl)thiamine diphosphate. Pyruvate + Thiamin diphosphate <=> 2-(alpha-Hydroxyethyl)thiamine diphosphate + CO2 (R00014, EC 1.2.4.1). Catalysed by pyruvate dehydrogenase E1 component: aceE (OK021_19440).
Step 2: 2-(alpha-Hydroxyethyl)thiamine diphosphate + Enzyme N6-(lipoyl)lysine <=> [Dihydrolipoyllysine-residue acetyltransferase] S-acetyldihydrolipoyllysine + Thiamin diphosphate (R03270, EC 1.2.4.1). Catalysed by pyruvate dehydrogenase E1 component: aceE.
Step 3: [Dihydrolipoyllysine-residue acetyltransferase] S-acetyldihydrolipoyllysine <=> Acetyl-CoA + Enzyme N6-(dihydrolipoyl)lysine. Acetyl-CoA + Enzyme N6-(dihydrolipoyl)lysine <=> CoA + [Dihydrolipoyllysine-residue acetyltransferase] S-acetyldihydrolipoyllysine (R02569, EC 2.3.1.12). Catalysed by pyruvate dehydrogenase E2 component (dihydrolipoyllysine-residue acetyltransferase): aceF (OK021_19445).
* Alternative to steps 1-3: Pyruvate => Acetyl-CoA. Pyruvate + CoA + NAD+ <=> Acetyl-CoA + CO2 + NADH + H+ (R00209, EC 1.2.1.104). Catalysed by pyruvate dehydrogenase E1 component: aceE; dihydrolipoyl dehydrogenase: lpdA (OK021_19450), lpdA (OK021_21635); pyruvate dehydrogenase E2 component (dihydrolipoyllysine-residue acetyltransferase): aceF.
Step 4: Enzyme N6-(dihydrolipoyl)lysine <=> Enzyme N6-(lipoyl)lysine. Enzyme N6-(dihydrolipoyl)lysine + NAD+ <=> Enzyme N6-(lipoyl)lysine + NADH + H+ (R07618, EC 1.8.1.4). Catalysed by dihydrolipoyl dehydrogenase: lpdA.

## Glycolysis, core module involving three-carbon compounds (module M00002, partly present)
Step 1: Glycerone phosphate <=> D-Glyceraldehyde 3-phosphate. D-Glyceraldehyde 3-phosphate <=> Glycerone phosphate (R01015, EC 5.3.1.1). Catalysed by triosephosphate isomerase (TIM): tpiA (OK021_13495).
Step 2: D-Glyceraldehyde 3-phosphate <=> 3-Phospho-D-glyceroyl phosphate. D-Glyceraldehyde 3-phosphate + Orthophosphate + NAD+ <=> 3-Phospho-D-glyceroyl phosphate + NADH + H+ (R01061, EC 1.2.1.12). Catalysed by glyceraldehyde 3-phosphate dehydrogenase (phosphorylating): gap (OK021_03810).
Step 3: 3-Phospho-D-glyceroyl phosphate <=> 3-Phospho-D-glycerate. Reaction R01512.
Step 4: 3-Phospho-D-glycerate <=> 2-Phospho-D-glycerate. 2-Phospho-D-glycerate <=> 3-Phospho-D-glycerate (R01518, EC 5.4.2.11). Catalysed by 2,3-bisphosphoglycerate-dependent phosphoglycerate mutase: gpmA (OK021_29805).
Step 5: 2-Phospho-D-glycerate <=> Phosphoenolpyruvate. Reaction R00658.
Step 6: Phosphoenolpyruvate => Pyruvate. ATP + Pyruvate <=> ADP + Phosphoenolpyruvate (R00200, EC 2.7.1.40). Catalysed by pyruvate kinase: pyk (OK021_03855).

## Further reactions
* Acetate => Acetyl-CoA. ATP + Acetate + CoA <=> AMP + Diphosphate + Acetyl-CoA (R00235, EC 6.2.1.1). Catalysed by acetyl-CoA synthetase: acs (OK021_25295).

## Modules complete in this genome
* Gluconeogenesis, oxaloacetate => fructose-6P (M00003)
* Pyruvate oxidation, pyruvate => acetyl-CoA (M00307)
